Carbon metabolism - Actinomycetospora sp. NBC_00405
KEGG pathway acty01200
Organism: Actinomycetospora sp. NBC_00405 (Prokaryotes > Bacteria > Actinomycetota > Actinomycetospora)
The steps and any description are KEGG's general ones. This genome's genes are matched to them by orthology.
Class: Pathway map

Carbon metabolism is the most basic aspect of life. This map presents an overall view of central carbon metabolism, where the number of carbons is shown for each compound denoted by a circle, excluding a cofactor (CoA, CoM, THF, or THMPT) that is replaced by an asterisk. The map contains carbon utilization pathways of glycolysis (map00010), pentose phosphate pathway (map00030), and citrate cycle (map00020), and six known carbon fixation pathways (map00710 and map00720) as well as some pathways of methane metabolism (map00680). The six carbon fixation pathways are: (1) reductive pentose phosphate cycle (Calvin cycle) in plants and cyanobacteria that perform oxygenic photosynthesis, (2) reductive citrate cycle in photosynthetic green sulfur bacteria and some chemolithoautotrophs, (3) 3-hydroxypropionate bi-cycle in photosynthetic green nonsulfur bacteria, two variants of 4-hydroxybutyrate pathways in Crenarchaeota called (4) hydroxypropionate-hydroxybutyrate cycle and (5) dicarboxylate-hydroxybutyrate cycle, and (6) reductive acetyl-CoA pathway in methanogenic bacteria.

Reductive pentose phosphate cycle (Calvin cycle) (module M00165, complete in this genome)
1) CO2 + D-Ribulose 1,5-bisphosphate => 3-Phospho-D-glycerate. D-Ribulose 1,5-bisphosphate + CO2 + H2O <=> 2 3-Phospho-D-glycerate (R00024, EC 4.1.1.39). Catalysed by ribulose-bisphosphate carboxylase large chain: OG774_15410; ribulose-bisphosphate carboxylase small chain: OG774_15415.
2) 3-Phospho-D-glycerate <=> 3-Phospho-D-glyceroyl phosphate. ATP + 3-Phospho-D-glycerate <=> ADP + 3-Phospho-D-glyceroyl phosphate (R01512, EC 2.7.2.3). Catalysed by phosphoglycerate kinase: OG774_05745.
3) 3-Phospho-D-glyceroyl phosphate <=> D-Glyceraldehyde 3-phosphate. D-Glyceraldehyde 3-phosphate + Orthophosphate + NAD+ <=> 3-Phospho-D-glyceroyl phosphate + NADH + H+ (R01061, EC 1.2.1.12). Catalysed by glyceraldehyde 3-phosphate dehydrogenase (phosphorylating): gap (OG774_05750).
4) D-Glyceraldehyde 3-phosphate <=> Glycerone phosphate (R01015, EC 5.3.1.1). Catalysed by triosephosphate isomerase (TIM): tpiA (OG774_05740).
5) D-Glyceraldehyde 3-phosphate + Glycerone phosphate <=> D-Fructose 1,6-bisphosphate. D-Fructose 1,6-bisphosphate <=> Glycerone phosphate + D-Glyceraldehyde 3-phosphate (R01068, EC 4.1.2.13). Catalysed by fructose-bisphosphate aldolase, class I: OG774_01960, OG774_15430; fructose-bisphosphate aldolase, class II: fbaA (OG774_22090).
6) D-Fructose 1,6-bisphosphate => D-Fructose 6-phosphate. D-Fructose 1,6-bisphosphate + H2O <=> D-Fructose 6-phosphate + Orthophosphate (R00762, EC 3.1.3.11). Catalysed by fructose-1,6-bisphosphatase II: OG774_01955, OG774_01975, glpX (OG774_26830).
7) D-Fructose 6-phosphate + D-Glyceraldehyde 3-phosphate <=> D-Erythrose 4-phosphate + D-Xylulose 5-phosphate (R01067, EC 2.2.1.1). Catalysed by transketolase: tkt (OG774_01985), tkt (OG774_05665), OG774_20295, OG774_20300.
8) D-Erythrose 4-phosphate + Glycerone phosphate => Sedoheptulose 1,7-bisphosphate. Sedoheptulose 1,7-bisphosphate <=> Glycerone phosphate + D-Erythrose 4-phosphate (R01829, EC 4.1.2.13). Catalysed by fructose-bisphosphate aldolase, class I: OG774_01960, OG774_15430; fructose-bisphosphate aldolase, class II: fbaA.
9) From the product of step 7: D-Erythrose 4-phosphate + D-Fructose 6-phosphate <=> Sedoheptulose 7-phosphate + D-Glyceraldehyde 3-phosphate. Sedoheptulose 7-phosphate + D-Glyceraldehyde 3-phosphate <=> D-Erythrose 4-phosphate + D-Fructose 6-phosphate (R08575, EC 2.2.1.2). Catalysed by transaldolase: tal (OG774_05670).
10) From the product of step 8: Sedoheptulose 1,7-bisphosphate => Sedoheptulose 7-phosphate. Reaction R01845. No gene is listed for this step.
11) Sedoheptulose 7-phosphate + D-Glyceraldehyde 3-phosphate <=> D-Ribose 5-phosphate + D-Xylulose 5-phosphate (R01641, EC 2.2.1.1). Catalysed by transketolase: tkt, OG774_20295, OG774_20300.
12) D-Ribose 5-phosphate <=> D-Ribulose 5-phosphate (R01056, EC 5.3.1.6). Catalysed by ribose 5-phosphate isomerase B: OG774_00120, OG774_01950.
13) From the product of step 11: D-Xylulose 5-phosphate <=> D-Ribulose 5-phosphate. D-Ribulose 5-phosphate <=> D-Xylulose 5-phosphate (R01529, EC 5.1.3.1). Catalysed by ribulose-phosphate 3-epimerase: rpe (OG774_01945), rpe (OG774_05850).
14) D-Ribulose 5-phosphate => D-Ribulose 1,5-bisphosphate. ATP + D-Ribulose 5-phosphate <=> ADP + D-Ribulose 1,5-bisphosphate (R01523, EC 2.7.1.19). Catalysed by phosphoribulokinase: OG774_15395.

Pentose phosphate pathway (Pentose phosphate cycle) (module M00004, complete in this genome)
1) beta-D-Glucose 6-phosphate => D-Glucono-1,5-lactone 6-phosphate. beta-D-Glucose 6-phosphate + NADP+ <=> D-Glucono-1,5-lactone 6-phosphate + NADPH + H+ (R02736, EC 1.1.1.363, 1.1.1.49). Catalysed by glucose-6-phosphate 1-dehydrogenase: OG774_02535, zwf (OG774_05680), zwf (OG774_27990). Alternatively: beta-D-Glucose 6-phosphate + NAD+ <=> D-Glucono-1,5-lactone 6-phosphate + NADH + H+ (R10907, EC 1.1.1.363). Catalysed by glucose-6-phosphate 1-dehydrogenase: OG774_02535, zwf.
2) D-Glucono-1,5-lactone 6-phosphate => 6-Phospho-D-gluconate. D-Glucono-1,5-lactone 6-phosphate + H2O <=> 6-Phospho-D-gluconate (R02035, EC 3.1.1.31). Catalysed by 6-phosphogluconolactonase: pgl (OG774_05690).
3) 6-Phospho-D-gluconate => D-Ribulose 5-phosphate. 6-Phospho-D-gluconate + NADP+ <=> D-Ribulose 5-phosphate + CO2 + NADPH + H+ (R01528, EC 1.1.1.44). Catalysed by 6-phosphogluconate dehydrogenase: gndA (OG774_06420), gnd (OG774_20595). Alternatively: 6-Phospho-D-gluconate + NAD+ <=> D-Ribulose 5-phosphate + CO2 + NADH + H+ (R10221, EC 1.1.1.343). Catalysed by 6-phosphogluconate dehydrogenase: gndA, gnd.
4) D-Ribulose 5-phosphate <=> D-Xylulose 5-phosphate. Reaction R01529 (rpe), as in step 13 of module M00165.
5) From the product of step 3: D-Ribulose 5-phosphate <=> D-Ribose 5-phosphate. Reaction R01056 (OG774_00120, OG774_01950), as in step 12 of module M00165.
6) D-Ribose 5-phosphate + D-Xylulose 5-phosphate <=> Sedoheptulose 7-phosphate + D-Glyceraldehyde 3-phosphate. Reaction R01641 (tkt, OG774_20295, OG774_20300), as in step 11 of module M00165.
7) Sedoheptulose 7-phosphate + D-Glyceraldehyde 3-phosphate <=> D-Erythrose 4-phosphate + D-Fructose 6-phosphate. Reaction R08575 (tal), as in step 9 of module M00165.
8) D-Erythrose 4-phosphate + D-Xylulose 5-phosphate <=> D-Fructose 6-phosphate + D-Glyceraldehyde 3-phosphate. Reaction R01067 (tkt, OG774_20295, OG774_20300), as in step 7 of module M00165.
9) D-Fructose 6-phosphate <=> alpha-D-Glucose 6-phosphate. alpha-D-Glucose 6-phosphate <=> D-Fructose 6-phosphate (R13199, EC 5.3.1.9). Catalysed by glucose-6-phosphate isomerase: OG774_05675.
10) alpha-D-Glucose 6-phosphate <=> beta-D-Glucose 6-phosphate (R02739, EC 5.3.1.9). Catalysed by glucose-6-phosphate isomerase: OG774_05675.

Glycolysis (Embden-Meyerhof pathway), glucose => pyruvate (module M00001, complete in this genome)
1) alpha-D-Glucose => alpha-D-Glucose 6-phosphate. ATP + alpha-D-Glucose <=> ADP + alpha-D-Glucose 6-phosphate (R01786, EC 2.7.1.2). Catalysed by glucokinase: OG774_03070, OG774_08685.
2) alpha-D-Glucose 6-phosphate <=> D-Fructose 6-phosphate. Reaction R13199 (OG774_05675), as in step 9 of module M00004.
3) D-Fructose 6-phosphate => D-Fructose 1,6-bisphosphate. ATP + D-Fructose 6-phosphate <=> ADP + D-Fructose 1,6-bisphosphate (R00756, EC 2.7.1.11). Catalysed by 6-phosphofructokinase 1: OG774_01980, OG774_09020; ATP-dependent phosphofructokinase / diphosphate-dependent phosphofructokinase: OG774_07280.
4) D-Fructose 1,6-bisphosphate <=> Glycerone phosphate + D-Glyceraldehyde 3-phosphate. Reaction R01068 (OG774_01960, OG774_15430, fbaA), as in step 5 of module M00165.
5) Glycerone phosphate <=> D-Glyceraldehyde 3-phosphate. Reaction R01015 (tpiA), as in step 4 of module M00165.
6) D-Glyceraldehyde 3-phosphate <=> 3-Phospho-D-glyceroyl phosphate. Reaction R01061 (gap), as in step 3 of module M00165.
7) 3-Phospho-D-glyceroyl phosphate <=> 3-Phospho-D-glycerate. Reaction R01512 (OG774_05745), as in step 2 of module M00165.
8) 3-Phospho-D-glycerate <=> 2-Phospho-D-glycerate. 2-Phospho-D-glycerate <=> 3-Phospho-D-glycerate (R01518, EC 5.4.2.11, 5.4.2.12). Catalysed by 2,3-bisphosphoglycerate-dependent phosphoglycerate mutase: OG774_23830; 2,3-bisphosphoglycerate-independent phosphoglycerate mutase: OG774_07560.
9) 2-Phospho-D-glycerate <=> Phosphoenolpyruvate. 2-Phospho-D-glycerate <=> Phosphoenolpyruvate + H2O (R00658, EC 4.2.1.11). Catalysed by enolase 1/2/3: eno (OG774_26655).
10) Phosphoenolpyruvate => Pyruvate. ATP + Pyruvate <=> ADP + Phosphoenolpyruvate (R00200, EC 2.7.1.40). Catalysed by pyruvate kinase: pyk (OG774_08485).

Citrate cycle, second carbon oxidation, 2-oxoglutarate => oxaloacetate (module M00011, complete in this genome)
1) 2-Oxoglutarate + Enzyme N6-(lipoyl)lysine => [Dihydrolipoyllysine-residue succinyltransferase] S-succinyldihydrolipoyllysine. 2-Oxoglutarate + Thiamin diphosphate <=> 3-Carboxy-1-hydroxypropyl-ThPP + CO2 (R00621, EC 1.2.4.2). Catalysed by multifunctional 2-oxoglutarate metabolism enzyme: OG774_12475. Then: 3-Carboxy-1-hydroxypropyl-ThPP + Enzyme N6-(lipoyl)lysine <=> [Dihydrolipoyllysine-residue succinyltransferase] S-succinyldihydrolipoyllysine + Thiamin diphosphate (R03316, EC 1.2.4.2). Catalysed by multifunctional 2-oxoglutarate metabolism enzyme: OG774_12475. Alternatively: 2-Oxoglutarate + Enzyme N6-(lipoyl)lysine <=> [Dihydrolipoyllysine-residue succinyltransferase] S-succinyldihydrolipoyllysine + CO2 (R01700, EC 1.2.4.2). Catalysed by multifunctional 2-oxoglutarate metabolism enzyme: OG774_12475.
2) [Dihydrolipoyllysine-residue succinyltransferase] S-succinyldihydrolipoyllysine => Succinyl-CoA + Enzyme N6-(dihydrolipoyl)lysine. Succinyl-CoA + Enzyme N6-(dihydrolipoyl)lysine <=> CoA + [Dihydrolipoyllysine-residue succinyltransferase] S-succinyldihydrolipoyllysine (R02570, EC 2.3.1.61). Catalysed by multifunctional 2-oxoglutarate metabolism enzyme: OG774_12475.
3) Enzyme N6-(dihydrolipoyl)lysine => Enzyme N6-(lipoyl)lysine. Enzyme N6-(dihydrolipoyl)lysine + NAD+ <=> Enzyme N6-(lipoyl)lysine + NADH + H+ (R07618, EC 1.8.1.4). Catalysed by dihydrolipoyl dehydrogenase: lpdA (OG774_02890), lpdA (OG774_04470).
* Alternative to steps 1-2: 2-Oxoglutarate <=> Succinyl-CoA. 2 Reduced ferredoxin + Succinyl-CoA + CO2 + 2 H+ <=> 2 Oxidized ferredoxin + 2-Oxoglutarate + CoA (R01197, EC 1.2.7.11, 1.2.7.3). Catalysed by 2-oxoglutarate/2-oxoacid ferredoxin oxidoreductase subunit alpha: OG774_24185; 2-oxoglutarate/2-oxoacid ferredoxin oxidoreductase subunit beta: OG774_24180.
4) Succinyl-CoA <=> Succinate. ATP + Succinate + CoA <=> ADP + Orthophosphate + Succinyl-CoA (R00405, EC 6.2.1.5). Catalysed by succinyl-CoA synthetase alpha subunit: sucD (OG774_25150); succinyl-CoA synthetase beta subunit: sucC (OG774_25145).
5) Succinate <=> Fumarate. Quinone + Succinate <=> Hydroquinone + Fumarate (R02164, EC 1.3.5.1). Catalysed by succinate dehydrogenase flavoprotein subunit: OG774_09940, OG774_10205; succinate dehydrogenase iron-sulfur subunit: OG774_09935, OG774_10200.
6) Fumarate <=> (S)-Malate. (S)-Malate <=> Fumarate + H2O (R01082, EC 4.2.1.2). Catalysed by fumarate hydratase, class II: OG774_26820.
7) (S)-Malate <=> Oxaloacetate. (S)-Malate + NAD+ <=> Oxaloacetate + NADH + H+ (R00342, EC 1.1.1.37). Catalysed by malate dehydrogenase: OG774_03300.

Formaldehyde assimilation, ribulose monophosphate pathway (module M00345, complete in this genome)
1) D-Ribulose 5-phosphate + Formaldehyde <=> D-arabino-Hex-3-ulose 6-phosphate (R05338, EC 4.1.2.43). Catalysed by 3-hexulose-6-phosphate synthase: OG774_01970, OG774_01990.
2) D-arabino-Hex-3-ulose 6-phosphate <=> D-Fructose 6-phosphate (R05339, EC 5.3.1.27). Catalysed by 6-phospho-3-hexuloisomerase: OG774_01965.
3) D-Fructose 6-phosphate => D-Fructose 1,6-bisphosphate. Reaction R00756 (OG774_01980, OG774_09020, OG774_07280), as in step 3 of module M00001.
4) D-Fructose 1,6-bisphosphate <=> D-Glyceraldehyde 3-phosphate. Reaction R01068 (OG774_01960, OG774_15430, fbaA), as in step 5 of module M00165.

Glyoxylate cycle (module M00012, complete in this genome)
1) Acetyl-CoA + Oxaloacetate <=> Citrate. Citrate + CoA <=> Acetyl-CoA + H2O + Oxaloacetate (R00351, EC 2.3.3.1). Catalysed by citrate synthase: OG774_14375, OG774_14920, OG774_14950.
2) Citrate => cis-Aconitate. Citrate <=> cis-Aconitate + H2O (R01325, EC 4.2.1.3). Catalysed by aconitate hydratase: OG774_05450, OG774_19455.
3) cis-Aconitate => Isocitrate. Isocitrate <=> cis-Aconitate + H2O (R01900, EC 4.2.1.3). Catalysed by aconitate hydratase: OG774_05450, OG774_19455.
4) Isocitrate => Glyoxylate. Isocitrate <=> Succinate + Glyoxylate (R00479, EC 4.1.3.1). Catalysed by isocitrate/methylisocitrate lyase: aceA (OG774_02435).
5) Acetyl-CoA + Glyoxylate <=> (S)-Malate. (S)-Malate + CoA <=> Acetyl-CoA + H2O + Glyoxylate (R00472, EC 2.3.3.9). Catalysed by malate synthase: aceB (OG774_10950).
6) (S)-Malate <=> Oxaloacetate. Reaction R00342 (OG774_03300), as in step 7 of module M00011.

Glycine cleavage system (module M00621, complete in this genome)
1) Glycine + Lipoylprotein <=> [Protein]-S8-aminomethyldihydrolipoyllysine + CO2 (R03425, EC 1.4.4.2). Catalysed by glycine cleavage system P protein (glycine dehydrogenase): gcvP (OG774_04675).
2) [Protein]-S8-aminomethyldihydrolipoyllysine + Tetrahydrofolate <=> Dihydrolipoylprotein + 5,10-Methylenetetrahydrofolate + Ammonia (R04125, EC 2.1.2.10). Catalysed by glycine cleavage system T protein (aminomethyltransferase): gcvT (OG774_02900).
3) Dihydrolipoylprotein => Lipoylprotein. Dihydrolipoylprotein + NAD+ <=> Lipoylprotein + NADH + H+ (R03815, EC 1.8.1.4). Catalysed by dihydrolipoyl dehydrogenase: lpdA.
4) From the substrate of step 2: Glycine + Tetrahydrofolate => Ammonia + 5,10-Methylenetetrahydrofolate. Glycine + Tetrahydrofolate + NAD+ <=> 5,10-Methylenetetrahydrofolate + Ammonia + CO2 + NADH + H+ (R01221, EC 1.4.1.27). Catalysed by glycine cleavage system P protein (glycine dehydrogenase): gcvP; dihydrolipoyl dehydrogenase: lpdA; glycine cleavage system T protein (aminomethyltransferase): gcvT; glycine cleavage system H protein: gcvH (OG774_04650).

Serine biosynthesis, glycerate-3P => serine (module M00020, complete in this genome)
1) 3-Phospho-D-glycerate => 3-Phosphonooxypyruvate. 3-Phospho-D-glycerate + NAD+ <=> 3-Phosphonooxypyruvate + NADH + H+ (R01513, EC 1.1.1.95). Catalysed by D-3-phosphoglycerate dehydrogenase / 2-oxoglutarate reductase: OG774_04400, serA (OG774_07505), serA (OG774_11190), serA (OG774_11870).
2) 3-Phosphonooxypyruvate => O-Phospho-L-serine. O-Phospho-L-serine + 2-Oxoglutarate <=> 3-Phosphonooxypyruvate + L-Glutamate (R04173, EC 2.6.1.52). Catalysed by phosphoserine aminotransferase: serC (OG774_14955).
3) O-Phospho-L-serine => L-Serine. O-Phospho-L-serine + H2O <=> L-Serine + Orthophosphate (R00582, EC 3.1.3.3). Catalysed by phosphoserine phosphatase: serB (OG774_27745).

Citrate cycle, first carbon oxidation, oxaloacetate => 2-oxoglutarate (module M00010, complete in this genome)
1) Oxaloacetate + Acetyl-CoA <=> Citrate. Reaction R00351 (OG774_14375, OG774_14920, OG774_14950), as in step 1 of module M00012.
2) Citrate => Isocitrate. Reaction R01325 (OG774_05450, OG774_19455), as in step 2 of module M00012. Then: Reaction R01900 (OG774_05450, OG774_19455), as in step 3 of module M00012. Alternatively: Citrate <=> Isocitrate (R01324, EC 4.2.1.3). Catalysed by aconitate hydratase: OG774_05450, OG774_19455.
3) Isocitrate => 2-Oxoglutarate. Isocitrate + NADP+ <=> Oxalosuccinate + NADPH + H+ (R01899, EC 1.1.1.42). Catalysed by isocitrate dehydrogenase: OG774_25235. Then: Oxalosuccinate <=> 2-Oxoglutarate + CO2 (R00268, EC 1.1.1.42). Catalysed by isocitrate dehydrogenase: OG774_25235. Alternatively: Isocitrate + NADP+ <=> 2-Oxoglutarate + CO2 + NADPH + H+ (R00267, EC 1.1.1.42). Catalysed by isocitrate dehydrogenase: OG774_25235.

Reductive citrate cycle (Arnon-Buchanan cycle) (module M00173, partly present)
1) Acetyl-CoA <=> Pyruvate. 2 Reduced ferredoxin + Acetyl-CoA + CO2 + 2 H+ <=> 2 Oxidized ferredoxin + Pyruvate + CoA (R01196, EC 1.2.7.11). Catalysed by 2-oxoglutarate/2-oxoacid ferredoxin oxidoreductase subunit alpha: OG774_24185; 2-oxoglutarate/2-oxoacid ferredoxin oxidoreductase subunit beta: OG774_24180.
2) Pyruvate => Phosphoenolpyruvate. ATP + Pyruvate + H2O <=> AMP + Phosphoenolpyruvate + Orthophosphate (R00199, EC 2.7.9.2). Catalysed by pyruvate, water dikinase: OG774_07830, OG774_07925, ppsA (OG774_09790). Alternatively: ATP + Pyruvate + Orthophosphate <=> AMP + Phosphoenolpyruvate + Diphosphate (R00206, EC 2.7.9.1). Catalysed by pyruvate, orthophosphate dikinase: ppdK (OG774_13980).
3) Phosphoenolpyruvate => Oxaloacetate. Orthophosphate + Oxaloacetate <=> H2O + Phosphoenolpyruvate + CO2 (R00345, EC 4.1.1.31). Catalysed by phosphoenolpyruvate carboxylase: ppc (OG774_09085).
* Alternative to steps 2-3: Pyruvate => Oxaloacetate. ATP + Pyruvate + HCO3- <=> ADP + Orthophosphate + Oxaloacetate (R00344, EC 6.4.1.1). Catalysed by pyruvate carboxylase: OG774_10895.
4) Oxaloacetate <=> (S)-Malate. Reaction R00342 (OG774_03300), as in step 7 of module M00011.
5) (S)-Malate <=> Fumarate. Reaction R01082 (OG774_26820), as in step 6 of module M00011.
6) Fumarate <=> Succinate. Reaction R02164 (OG774_09940, OG774_10205, OG774_09935, OG774_10200), as in step 5 of module M00011.
7) Succinate <=> Succinyl-CoA. Reaction R00405 (sucD, sucC), as in step 4 of module M00011.
8) Succinyl-CoA <=> 2-Oxoglutarate. Reaction R01197 (OG774_24185, OG774_24180), as in the alternative to steps 1-2 of module M00011.
9) 2-Oxoglutarate <=> Isocitrate. Reaction R00267 (OG774_25235), as in step 3 of module M00010.
10) Isocitrate => cis-Aconitate. Reaction R01900 (OG774_05450, OG774_19455), as in step 3 of module M00012.
11) cis-Aconitate => Citrate. Reaction R01325 (OG774_05450, OG774_19455), as in step 2 of module M00012.
12) Citrate => (3S)-Citryl-CoA. Reaction R01322. No gene is listed for this step.
13) (3S)-Citryl-CoA => Oxaloacetate + Acetyl-CoA. Reaction R00354. No gene is listed for this step.

Semi-phosphorylative Entner-Doudoroff pathway, gluconate => glycerate-3P (module M00308, partly present)
1) D-Gluconic acid => 2-Dehydro-3-deoxy-D-gluconate. Reaction R01538. No gene is listed for this step.
2) 2-Dehydro-3-deoxy-D-gluconate => 2-Dehydro-3-deoxy-6-phospho-D-gluconate. ATP + 2-Dehydro-3-deoxy-D-gluconate <=> ADP + 2-Dehydro-3-deoxy-6-phospho-D-gluconate (R01541, EC 2.7.1.45). Catalysed by 2-dehydro-3-deoxygluconokinase: OG774_25810.
3) 2-Dehydro-3-deoxy-6-phospho-D-gluconate <=> D-Glyceraldehyde 3-phosphate + Pyruvate (R05605, EC 4.1.2.14). Catalysed by 2-dehydro-3-deoxyphosphogluconate aldolase / (4S)-4-hydroxy-2-oxoglutarate aldolase: OG774_25805.
4) D-Glyceraldehyde 3-phosphate <=> 3-Phospho-D-glyceroyl phosphate. Reaction R01061 (gap), as in step 3 of module M00165.
5) 3-Phospho-D-glyceroyl phosphate <=> 3-Phospho-D-glycerate. Reaction R01512 (OG774_05745), as in step 2 of module M00165.

Propanoyl-CoA metabolism, propanoyl-CoA => succinyl-CoA (module M00741, partly present)
1) Propanoyl-CoA => (S)-Methylmalonyl-CoA. ATP + Propanoyl-CoA + HCO3- <=> ADP + Orthophosphate + (S)-Methylmalonyl-CoA (R01859, EC 6.4.1.3). Catalysed by propionyl-CoA carboxylase alpha subunit: OG774_23325, OG774_29125; acetyl-CoA/propionyl-CoA/long-chain acyl-CoA carboxylase, biotin carboxylase, biotin carboxyl carrier protein: OG774_12985, OG774_14140; propionyl-CoA/long-chain acyl-CoA carboxylase carboxyl transferase subunit: OG774_12950.
2) (S)-Methylmalonyl-CoA => (R)-Methylmalonyl-CoA. (R)-Methylmalonyl-CoA <=> (S)-Methylmalonyl-CoA (R02765, EC 5.1.99.1). Catalysed by methylmalonyl-CoA/ethylmalonyl-CoA epimerase: mce (OG774_11680), OG774_14220.
3) (R)-Methylmalonyl-CoA <=> Succinyl-CoA (R00833, EC 5.4.99.2). Catalysed by methylmalonyl-CoA mutase: scpA (OG774_16595), OG774_16600.

Further reactions
* Acetyl-CoA => Malonyl-CoA. ATP + Acetyl-CoA + HCO3- <=> ADP + Orthophosphate + Malonyl-CoA (R00742, EC 6.4.1.2). Catalysed by acetyl-CoA carboxylase, biotin carboxylase subunit: OG774_17840; acetyl-CoA/propionyl-CoA/long-chain acyl-CoA carboxylase, biotin carboxylase, biotin carboxyl carrier protein: OG774_12985, OG774_14140.
* 3-Hydroxypropionyl-CoA => Propenoyl-CoA. 3-Hydroxypropionyl-CoA <=> Propenoyl-CoA + H2O (R03045, EC 4.2.1.116, 4.2.1.17). Catalysed by 3-hydroxyacyl-CoA dehydrogenase / enoyl-CoA hydratase / 3-hydroxybutyryl-CoA epimerase: OG774_24305; 3-hydroxypropionyl-coenzyme A dehydratase: OG774_14130.
* 3-Methylfumaryl-CoA => (3S)-Citramalyl-CoA. 3-Methylfumaryl-CoA + H2O <=> (3S)-Citramalyl-CoA (R09282, EC 4.2.1.153). Catalysed by 3-methylfumaryl-CoA hydratase: OG774_20260.
* Crotonoyl-CoA <=> (S)-3-Hydroxybutanoyl-CoA. (S)-3-Hydroxybutanoyl-CoA <=> Crotonoyl-CoA + H2O (R03026, EC 4.2.1.17). Catalysed by 3-hydroxyacyl-CoA dehydrogenase / enoyl-CoA hydratase / 3-hydroxybutyryl-CoA epimerase: OG774_24305.
* (S)-3-Hydroxybutanoyl-CoA <=> Acetoacetyl-CoA. (S)-3-Hydroxybutanoyl-CoA + NAD+ <=> Acetoacetyl-CoA + NADH + H+ (R01975, EC 1.1.1.35). Catalysed by 3-hydroxyacyl-CoA dehydrogenase / enoyl-CoA hydratase / 3-hydroxybutyryl-CoA epimerase: OG774_24305.
* Acetoacetyl-CoA <=> Acetyl-CoA. 2 Acetyl-CoA <=> CoA + Acetoacetyl-CoA (R00238, EC 2.3.1.9). Catalysed by acetyl-CoA C-acetyltransferase: OG774_13285, OG774_14875, OG774_16350, OG774_16495, OG774_24310, OG774_26715.
* (2S)-Ethylmalonyl-CoA <=> (2R)-Ethylmalonyl-CoA (R09979, EC 5.1.99.1). Catalysed by methylmalonyl-CoA/ethylmalonyl-CoA epimerase: mce, OG774_14220.
* (2R)-Ethylmalonyl-CoA <=> (2S)-Methylsuccinyl-CoA (R09292, EC 5.4.99.63). Catalysed by ethylmalonyl-CoA mutase: OG774_11765.
* D-Ribulose 1,5-bisphosphate => 2-Phosphoglycolate + 3-Phospho-D-glycerate. D-Ribulose 1,5-bisphosphate + Oxygen <=> 3-Phospho-D-glycerate + 2-Phosphoglycolate (R03140, EC 4.1.1.39). Catalysed by ribulose-bisphosphate carboxylase large chain: OG774_15410; ribulose-bisphosphate carboxylase small chain: OG774_15415.
* Hydrogen peroxide => Oxygen. 2 Hydrogen peroxide <=> Oxygen + 2 H2O (R00009, EC 1.11.1.6). Catalysed by catalase: OG774_18700.
* Glycine => L-Serine. 5,10-Methylenetetrahydrofolate + Glycine + H2O <=> Tetrahydrofolate + L-Serine (R00945, EC 2.1.2.1). Catalysed by glycine hydroxymethyltransferase: OG774_11985, OG774_13615.
* (S)-Malate <=> Pyruvate. (S)-Malate + NAD+ <=> Pyruvate + CO2 + NADH + H+ (R00214, EC 1.1.1.38). Catalysed by malate dehydrogenase (oxaloacetate-decarboxylating): OG774_12530, OG774_15635, OG774_19905.
* 5,10-Methylenetetrahydromethanopterin => 5-Methyl-5,6,7,8-tetrahydromethanopterin. 5,10-Methylenetetrahydromethanopterin + Reduced coenzyme F420 <=> 5-Methyl-5,6,7,8-tetrahydromethanopterin + Coenzyme F420 (R04464, EC 1.5.98.2). Catalysed by 5,10-methylenetetrahydromethanopterin reductase: OG774_02155.
* Acetate <=> Acetyl phosphate. ATP + Acetate <=> ADP + Acetyl phosphate (R00315, EC 2.7.2.1). Catalysed by acetate kinase: OG774_13455.
* Acetate => Acetyl-CoA. ATP + Acetate + CoA <=> AMP + Diphosphate + Acetyl-CoA (R00235, EC 6.2.1.1). Catalysed by acetyl-CoA synthetase: OG774_00990, acs (OG774_08450), acs (OG774_09660), OG774_27850, OG774_28790.
* Formate + Tetrahydrofolate => 10-Formyltetrahydrofolate. Tetrahydrofolate + Formate + ATP <=> ADP + Orthophosphate + 10-Formyltetrahydrofolate (R00943, EC 6.3.4.3). Catalysed by formate--tetrahydrofolate ligase: OG774_18995.
* 10-Formyltetrahydrofolate => 5,10-Methenyltetrahydrofolate. 5,10-Methenyltetrahydrofolate + H2O <=> 10-Formyltetrahydrofolate + H+ (R01655, EC 3.5.4.9). Catalysed by methylenetetrahydrofolate dehydrogenase (NADP+) / methenyltetrahydrofolate cyclohydrolase: OG774_25225; methenyltetrahydrofolate cyclohydrolase: OG774_13585.
* 5,10-Methenyltetrahydrofolate => 5,10-Methylenetetrahydrofolate. 5,10-Methylenetetrahydrofolate + NADP+ <=> 5,10-Methenyltetrahydrofolate + NADPH (R01220, EC 1.5.1.5). Catalysed by methylenetetrahydrofolate dehydrogenase (NADP+) / methenyltetrahydrofolate cyclohydrolase: OG774_25225.
* 5,10-Methylenetetrahydrofolate => 5-Methyltetrahydrofolate. 5-Methyltetrahydrofolate + NAD+ <=> 5,10-Methylenetetrahydrofolate + NADH + H+ (R07168, EC 1.5.1.54). Catalysed by methylenetetrahydrofolate reductase (NADH): OG774_03135, OG774_10625, OG774_28230.
* Propanoyl-CoA => Propenoyl-CoA. Propanoyl-CoA + Oxygen <=> Propenoyl-CoA + Hydrogen peroxide (R12356, EC 1.3.3.6). Catalysed by acyl-CoA oxidase: OG774_16485.
* 3-Oxopropanoate => Acetyl-CoA. 3-Oxopropanoate + CoA + NAD+ <=> Acetyl-CoA + CO2 + NADH + H+ (R00705, EC 1.2.1.18, 1.2.1.27). Catalysed by malonate-semialdehyde dehydrogenase (acetylating) / methylmalonate-semialdehyde dehydrogenase: OG774_06800, OG774_28080.
* 3-Oxopropanoate => Acetyl-CoA. 3-Oxopropanoate + CoA + NADP+ <=> Acetyl-CoA + CO2 + NADPH + H+ (R00706, EC 1.2.1.18). Catalysed by malonate-semialdehyde dehydrogenase (acetylating) / methylmalonate-semialdehyde dehydrogenase: OG774_06800, OG774_28080.
* Glycerone => Glycerone phosphate. ATP + Glycerone <=> ADP + Glycerone phosphate (R01011, EC 2.7.1.29). Catalysed by triose/dihydroxyacetone kinase / FAD-AMP lyase (cyclizing): OG774_02710.
* O-Acetyl-L-serine + Hydrogen sulfide => L-Cysteine. O-Acetyl-L-serine + Hydrogen sulfide <=> L-Cysteine + Acetate (R00897, EC 2.5.1.47). Catalysed by cysteine synthase: OG774_29085.
* D-Ribose 5-phosphate <=> 5-Phospho-alpha-D-ribose 1-diphosphate. ATP + D-Ribose 5-phosphate <=> AMP + 5-Phospho-alpha-D-ribose 1-diphosphate (R01049, EC 2.7.6.1). Catalysed by ribose-phosphate pyrophosphokinase: OG774_25410.
* Pyruvate => Acetyl-CoA. Pyruvate + CoA + NAD+ <=> Acetyl-CoA + CO2 + NADH + H+ (R00209, EC 1.2.1.104). Catalysed by pyruvate dehydrogenase E1 component: aceE (OG774_01680), aceE (OG774_04460), OG774_17770; dihydrolipoyl dehydrogenase: lpdA; pyruvate dehydrogenase E2 component (dihydrolipoyllysine-residue acetyltransferase): sucB (OG774_02885), OG774_04465.
* Butanoyl-CoA => Crotonoyl-CoA. Butanoyl-CoA + FAD <=> FADH2 + Crotonoyl-CoA (R01175, EC 1.3.3.6). Catalysed by acyl-CoA oxidase: OG774_16485.
* Crotonoyl-CoA => Butanoyl-CoA. Butanoyl-CoA + NADP+ <=> Crotonoyl-CoA + NADPH + H+ (R09738, EC 1.3.1.86). Catalysed by crotonyl-CoA reductase: ccrA (OG774_11685).
* (S)-3-Hydroxybutanoyl-CoA <=> Acetoacetyl-CoA. (S)-3-Hydroxybutanoyl-CoA + NADP+ <=> Acetoacetyl-CoA + NADPH + H+ (R01976, EC 1.1.1.157). Catalysed by 3-hydroxybutyryl-CoA dehydrogenase: OG774_08165, OG774_11705.
* 2-Oxoglutarate => Succinyl-CoA. 2-Oxoglutarate + CoA + NAD+ <=> Succinyl-CoA + CO2 + NADH + H+ (R08549, EC 1.2.1.105). Catalysed by dihydrolipoyl dehydrogenase: lpdA; multifunctional 2-oxoglutarate metabolism enzyme: OG774_12475.
* alpha-D-Glucose 6-phosphate <=> beta-D-Fructose 6-phosphate (R02740, EC 5.3.1.9). Catalysed by glucose-6-phosphate isomerase: OG774_05675.
* L-Serine => Ammonia + Pyruvate. L-Serine <=> Pyruvate + Ammonia (R00220, EC 4.3.1.17, 4.3.1.19). Catalysed by L-serine dehydratase: OG774_13575; threonine dehydratase: ilvA (OG774_05260), OG774_26740.
* Formate => CO2. Formate + NAD+ <=> H+ + CO2 + NADH (R00519, EC 1.17.1.9). Catalysed by formate dehydrogenase: OG774_02485; formate dehydrogenase major subunit: OG774_01195, OG774_29720.
* D-Gluconic acid => 6-Phospho-D-gluconate. ATP + D-Gluconic acid <=> ADP + 6-Phospho-D-gluconate (R01737, EC 2.7.1.12). Catalysed by gluconokinase: OG774_29730.
* Formaldehyde => Formate. Formaldehyde + NAD+ + H2O <=> Formate + NADH + H+ (R00604, EC 1.2.1.46). Catalysed by glutathione-independent formaldehyde dehydrogenase: fdhA (OG774_10160).
* Formaldehyde => Formate. 2 Formaldehyde + H2O <=> Formate + Methanol (R00614, EC 1.2.98.1). Catalysed by formaldehyde dismutase / methanol dehydrogenase: mdo (OG774_15480).
* Formamide => Formate + Ammonia. Formamide + H2O <=> Formate + Ammonia (R00524, EC 3.5.1.49). Catalysed by formamidase: OG774_02045.
* D-Glucono-1,5-lactone => D-Gluconic acid. D-Glucono-1,5-lactone + H2O <=> D-Gluconic acid (R01519, EC 3.1.1.17). Catalysed by gluconolactonase: OG774_01025.

Modules complete in this genome
* Serine biosynthesis, glycerate-3P => serine (M00020)
* Formaldehyde assimilation, ribulose monophosphate pathway (M00345)
* Citrate cycle, first carbon oxidation, oxaloacetate => 2-oxoglutarate (M00010)
* Citrate cycle, second carbon oxidation, 2-oxoglutarate => oxaloacetate (M00011)
* Glyoxylate cycle (M00012)
* Glycolysis, core module involving three-carbon compounds (M00002)
* Pentose phosphate pathway (Pentose phosphate cycle) (M00004)
* PRPP biosynthesis, ribose-5P => PRPP (M00005)
* Pentose phosphate pathway, oxidative phase, glucose-6P => ribulose-5P (M00006)
* Glycolysis (Embden-Meyerhof pathway), glucose => pyruvate (M00001)
* Pentose phosphate pathway, non-oxidative phase, fructose-6P => ribose-5P (M00007)
* Glycine cleavage system (M00621)
* CAM (Crassulacean acid metabolism), dark (M00168)
* Pyruvate oxidation, pyruvate => acetyl-CoA (M00307)
* Reductive pentose phosphate cycle (Calvin cycle) (M00165)
